# Metabolic pathways - Pseudomonas monteilii SB3078 (part 9 of 9)
KEGG pathway pmon01100
Organism: Pseudomonas monteilii SB3078 (Prokaryotes > Bacteria > other Gammaproteobacteria > Pseudomonas)
Derived from the reference map by orthology, which does not show that the pathway is active here.

Further reactions
2-Keto-D-gluconic acid <=> D-Gluconic acid. D-Gluconic acid + FAD <=> 2-Keto-D-gluconic acid + FADH2 (R01741, EC 1.1.99.3). Catalysed by gluconate 2-dehydrogenase alpha chain: X969_13690; gluconate 2-dehydrogenase gamma chain: X969_13695.
O-Acetyl-L-homoserine <=> L-Homoserine. Acetyl-CoA + L-Homoserine <=> CoA + O-Acetyl-L-homoserine (R01776, EC 2.3.1.31). Catalysed by homoserine O-acetyltransferase/O-succinyltransferase: metX.
Quinate <=> 3-Dehydroquinate. Quinate + NAD+ <=> 3-Dehydroquinate + NADH + H+ (R01872, EC 1.1.1.24). Catalysed by quinate/shikimate dehydrogenase (NAD+): X969_07925.
Quinate <=> 3-Dehydroquinate. Quinate + PQQ <=> PQQH2 + 3-Dehydroquinate (R01873, EC 1.1.5.8). Catalysed by quinate dehydrogenase (quinone): X969_00245, X969_14700.
O-Acetyl-L-homoserine <=> L-Homocysteine. O-Acetyl-L-homoserine + Thiosulfate + Thioredoxin + H+ <=> L-Homocysteine + Sulfite + Thioredoxin disulfide + Acetate (R02026). Catalysed by cystathionine gamma-synthase: X969_01705; O-acetylhomoserine (thiol)-lyase: X969_08600.
Imidazole-4-acetaldehyde <=> Imidazole-4-acetate. Imidazole-4-acetaldehyde + NAD+ + H2O <=> Imidazole-4-acetate + NADH + H+ (R04065, EC 1.2.1.3). Catalysed by aldehyde dehydrogenase (NAD+): X969_15330.
N-Methylhistamine <=> Methylimidazole acetaldehyde. N-Methylhistamine + H2O + Oxygen <=> Methylimidazole acetaldehyde + Ammonia + Hydrogen peroxide (R04674, EC 1.4.3.4). Catalysed by monoamine oxidase: X969_23840.
(S)-Lactaldehyde <=> Methylglyoxal. (S)-Lactaldehyde + NAD+ <=> Methylglyoxal + NADH + H+ (R10715, EC 1.1.1.6). Catalysed by glycerol dehydrogenase: X969_09520, X969_09535.
Nicotinamide-beta-riboside <=> Nicotinamide D-ribonucleotide. Nicotinamide D-ribonucleotide + H2O <=> Nicotinamide-beta-riboside + Orthophosphate (R02323, EC 3.1.3.5). Catalysed by 5'-nucleotidase: X969_08630; 5'/3'-nucleotidase: X969_04245.
Nicotinamide D-ribonucleotide <=> NAD+. NAD+ + H2O <=> AMP + Nicotinamide D-ribonucleotide (R00103, EC 3.6.1.22, 3.6.1.9). Catalysed by NAD+ diphosphatase: X969_16360; nucleoside triphosphate diphosphatase: X969_04415.
Nicotinamide D-ribonucleotide <=> NAD+. ATP + Nicotinamide D-ribonucleotide <=> Diphosphate + NAD+ (R00137, EC 2.7.7.18). Catalysed by nicotinate-nucleotide adenylyltransferase: X969_22945.
Nicotinamide D-ribonucleotide <=> Nicotinate D-ribonucleotide. Nicotinamide D-ribonucleotide + H2O <=> Nicotinate D-ribonucleotide + Ammonia (R02322, EC 3.5.1.42). Catalysed by nicotinamide-nucleotide amidase: X969_04275, X969_09640, X969_10330.
Deoxyuridine <=> dUMP. dUMP + H2O <=> Deoxyuridine + Orthophosphate (R02102, EC 3.1.3.5). Catalysed by 5'-nucleotidase: X969_08630; 5'/3'-nucleotidase: X969_04245.
(R)-S-Lactoylglutathione <=> Methylglyoxal. (R)-S-Lactoylglutathione <=> Glutathione + Methylglyoxal (R02530, EC 4.4.1.5). Catalysed by lactoylglutathione lyase: X969_15580.
2-Keto-D-gluconic acid <=> 6-Phospho-2-dehydro-D-gluconate. ATP + 2-Keto-D-gluconic acid <=> ADP + 6-Phospho-2-dehydro-D-gluconate (R02658, EC 2.7.1.13). Catalysed by dehydrogluconokinase: X969_13670.
6-Phospho-2-dehydro-D-gluconate <=> 6-Phospho-D-gluconate. 6-Phospho-D-gluconate + NAD+ <=> 6-Phospho-2-dehydro-D-gluconate + NADH + H+ (R02032, EC 1.1.1.43). Catalysed by phosphogluconate 2-dehydrogenase: X969_13660.
6-Phospho-2-dehydro-D-gluconate <=> 6-Phospho-D-gluconate. 6-Phospho-D-gluconate + NADP+ <=> 6-Phospho-2-dehydro-D-gluconate + NADPH + H+ (R02034, EC 1.1.1.43). Catalysed by phosphogluconate 2-dehydrogenase: X969_13660.
beta-D-Fructose 6-phosphate <=> alpha-D-Glucose 6-phosphate. alpha-D-Glucose 6-phosphate <=> beta-D-Fructose 6-phosphate (R02740, EC 5.3.1.9). Catalysed by glucose-6-phosphate isomerase: X969_22425.
2-Deoxy-D-ribose 5-phosphate <=> Deoxyribose. 2-Deoxy-D-ribose 5-phosphate + ADP <=> Deoxyribose + ATP (R02750, EC 2.7.1.15). Catalysed by ribokinase: X969_08410.
3-Oxoacyl-[acyl-carrier protein] <=> (3R)-3-Hydroxyacyl-[acyl-carrier protein]. (3R)-3-Hydroxyacyl-[acyl-carrier protein] + NADP+ <=> 3-Oxoacyl-[acyl-carrier protein] + NADPH + H+ (R02767, EC 1.1.1.100). Catalysed by 3-oxoacyl-[acyl-carrier protein] reductase: X969_01335, X969_05405, fabG, X969_08685, X969_10165.
(3R)-3-Hydroxyacyl-[acyl-carrier protein] <=> trans-2,3-Dehydroacyl-[acyl-carrier protein]. (3R)-3-Hydroxyacyl-[acyl-carrier protein] <=> trans-2,3-Dehydroacyl-[acyl-carrier protein] + H2O (R10208, EC 4.2.1.59). Catalysed by 3-hydroxyacyl-[acyl-carrier protein] dehydratase / trans-2-decenoyl-[acyl-carrier protein] isomerase: X969_17090; 3-hydroxyacyl-[acyl-carrier-protein] dehydratase: X969_04160.
UDP-N-acetylmuramoyl-L-alanine <=> UDP-N-acetylmuramoyl-L-alanyl-D-glutamate. ATP + UDP-N-acetylmuramoyl-L-alanine + D-Glutamate <=> ADP + Orthophosphate + UDP-N-acetylmuramoyl-L-alanyl-D-glutamate (R02783, EC 6.3.2.9). Catalysed by UDP-N-acetylmuramoylalanine--D-glutamate ligase: murD (X969_21455).
UDP-N-acetylmuramoyl-L-alanyl-gamma-D-glutamyl-L-lysine <=> UDPMurNAc(oyl-L-Ala-D-gamma-Glu-L-Lys-D-Ala-D-Ala). ATP + UDP-N-acetylmuramoyl-L-alanyl-gamma-D-glutamyl-L-lysine + D-Alanyl-D-alanine <=> ADP + Orthophosphate + UDPMurNAc(oyl-L-Ala-D-gamma-Glu-L-Lys-D-Ala-D-Ala) (R04573, EC 6.3.2.10). Catalysed by UDP-N-acetylmuramoyl-tripeptide--D-alanyl-D-alanine ligase: X969_21465.
UDPMurNAc(oyl-L-Ala-D-gamma-Glu-L-Lys-D-Ala-D-Ala) <=> MurAc(oyl-L-Ala-D-gamma-Glu-L-Lys-D-Ala-D-Ala)-diphospho-undecaprenol. UDPMurNAc(oyl-L-Ala-D-gamma-Glu-L-Lys-D-Ala-D-Ala) + di-trans,poly-cis-Undecaprenyl phosphate <=> UMP + MurAc(oyl-L-Ala-D-gamma-Glu-L-Lys-D-Ala-D-Ala)-diphospho-undecaprenol (R05629, EC 2.7.8.13). Catalysed by phospho-N-acetylmuramoyl-pentapeptide-transferase: mraY.
MurAc(oyl-L-Ala-D-gamma-Glu-L-Lys-D-Ala-D-Ala)-diphospho-undecaprenol <=> Undecaprenyl-diphospho-N-acetylmuramoyl-(N-acetylglucosamine)-L-alanyl-gamma-D-glutamyl-L-lysyl-D-alanyl-D-alanine. MurAc(oyl-L-Ala-D-gamma-Glu-L-Lys-D-Ala-D-Ala)-diphospho-undecaprenol + UDP-N-acetyl-alpha-D-glucosamine <=> Undecaprenyl-diphospho-N-acetylmuramoyl-(N-acetylglucosamine)-L-alanyl-gamma-D-glutamyl-L-lysyl-D-alanyl-D-alanine + UDP (R05662, EC 2.4.1.227). Catalysed by UDP-N-acetylglucosamine--N-acetylmuramyl-(pentapeptide) pyrophosphoryl-undecaprenol N-acetylglucosamine transferase: X969_21445.
XTP <=> Xanthosine 5'-phosphate. XTP + H2O <=> Xanthosine 5'-phosphate + Diphosphate (R02720, EC 3.6.1.66). Catalysed by XTP/dITP diphosphohydrolase: X969_24410.
5-Hydroxyindoleacetaldehyde <=> Serotonin. Serotonin + H2O + Oxygen <=> 5-Hydroxyindoleacetaldehyde + Ammonia + Hydrogen peroxide (R02908, EC 1.4.3.4). Catalysed by monoamine oxidase: X969_23840.
Pantetheine <=> Pantetheine 4'-phosphate. ATP + Pantetheine <=> ADP + Pantetheine 4'-phosphate (R02971, EC 2.7.1.33). Catalysed by type III pantothenate kinase: X969_00585.
UDP-N-acetylmuramoyl-L-alanine <=> UDP-N-acetylmuramate. ATP + UDP-N-acetylmuramate + L-Alanine <=> ADP + Orthophosphate + UDP-N-acetylmuramoyl-L-alanine (R03193, EC 6.3.2.8). Catalysed by UDP-N-acetylmuramate--alanine ligase: murC (X969_21440).
O-Acetyl-L-homoserine <=> L-Cystathionine. O-Acetyl-L-homoserine + L-Cysteine <=> L-Cystathionine + Acetate (R03217, EC 2.5.1.48). Catalysed by cystathionine gamma-synthase: X969_01705.
4-Trimethylammoniobutanal <=> 4-Trimethylammoniobutanoate. 4-Trimethylammoniobutanal + NAD+ + H2O <=> 4-Trimethylammoniobutanoate + NADH + H+ (R03283, EC 1.2.1.3). Catalysed by aldehyde dehydrogenase (NAD+): X969_15330.
2-Carboxy-2,5-dihydro-5-oxofuran-2-acetate <=> 3-Carboxy-cis,cis-muconate (R03307, EC 5.5.1.2). Catalysed by 3-carboxy-cis,cis-muconate cycloisomerase: X969_21040.
3-Carboxy-cis,cis-muconate <=> 3,4-Dihydroxybenzoate. 3,4-Dihydroxybenzoate + Oxygen <=> 3-Carboxy-cis,cis-muconate (R01631, EC 1.13.11.3). Catalysed by protocatechuate 3,4-dioxygenase, alpha subunit: X969_22095; protocatechuate 3,4-dioxygenase, beta subunit: X969_22100.
1-(1-Alkenyl)-sn-glycero-3-phosphoethanolamine <=> sn-Glycero-3-phosphoethanolamine. 1-(1-Alkenyl)-sn-glycero-3-phosphoethanolamine + H2O <=> Aldehyde + sn-Glycero-3-phosphoethanolamine (R03415, EC 3.3.2.2). Catalysed by alkenylglycerophosphocholine hydrolase: X969_16805.
2-Carboxy-2,5-dihydro-5-oxofuran-2-acetate <=> 2-Oxo-2,3-dihydrofuran-5-acetate. 2-Carboxy-2,5-dihydro-5-oxofuran-2-acetate <=> 2-Oxo-2,3-dihydrofuran-5-acetate + CO2 (R03470, EC 4.1.1.44). Catalysed by 4-carboxymuconolactone decarboxylase: X969_03025, X969_15105, X969_21030.
3'-AMP <=> Adenosine. 3'-AMP + H2O <=> Adenosine + Orthophosphate (R01562, EC 3.1.3.6). Catalysed by 5'/3'-nucleotidase: X969_04245.
3'-UMP <=> Uridine. 3'-UMP + H2O <=> Uridine + Orthophosphate (R01877, EC 3.1.3.6). Catalysed by 5'/3'-nucleotidase: X969_04245.
Carbamate <=> Carbamoyl phosphate. ATP + Carbamate <=> ADP + Carbamoyl phosphate (R01395, EC 2.7.2.2, 6.3.5.5). Catalysed by carbamate kinase: X969_03360; carbamoyl-phosphate synthase large subunit: carB; carbamoyl-phosphate synthase small subunit: X969_22555.
Hydrogen selenide <=> Selenophosphoric acid. ATP + Hydrogen selenide + H2O <=> AMP + Selenophosphoric acid + Orthophosphate (R03595, EC 2.7.9.3). Catalysed by selenide, water dikinase: X969_02645.
Selenophosphoric acid <=> L-Selenocysteinyl-tRNA(Sec). L-Seryl-tRNA(Sec) + Selenophosphoric acid <=> L-Selenocysteinyl-tRNA(Sec) + Orthophosphate (R08219, EC 2.9.1.1). Catalysed by L-seryl-tRNA(Ser) seleniumtransferase: X969_00885.
Glutaminyl-tRNA <=> L-Glutamine. ATP + L-Glutamine + tRNA(Gln) <=> AMP + Diphosphate + Glutaminyl-tRNA (R03652, EC 6.1.1.18). Catalysed by glutaminyl-tRNA synthetase: X969_14410.
2-Dehydro-3-deoxy-L-fuconate <=> L-Fuconate. L-Fuconate <=> 2-Dehydro-3-deoxy-L-fuconate + H2O (R03688, EC 4.2.1.68). Catalysed by L-fuconate dehydratase: X969_11040.
Aminoacetone <=> Methylglyoxal. Aminoacetone + H2O + Oxygen <=> Methylglyoxal + Ammonia + Hydrogen peroxide (R02529, EC 1.4.3.4). Catalysed by monoamine oxidase: X969_23840.
Phylloquinone <=> Phylloquinol. Phylloquinone + NADH + H+ <=> Phylloquinol + NAD+ (R03816, EC 1.6.5.2). Catalysed by NAD(P)H dehydrogenase (quinone): X969_10195, X969_15325; NAD(P)H dehydrogenase (quinone): X969_04355.
Glutaminyl-tRNA <=> L-Glutamyl-tRNA(Gln). Glutaminyl-tRNA + L-Glutamate + Orthophosphate + ADP <=> L-Glutamyl-tRNA(Gln) + L-Glutamine + ATP + H2O (R03905, EC 6.3.5.7). Catalysed by aspartyl-tRNA(Asn)/glutamyl-tRNA(Gln) amidotransferase subunit A: X969_02705, X969_03045; aspartyl-tRNA(Asn)/glutamyl-tRNA(Gln) amidotransferase subunit B: gatB (X969_03040); aspartyl-tRNA(Asn)/glutamyl-tRNA(Gln) amidotransferase subunit C: X969_03050.
3'-CMP <=> Cytidine. 3'-CMP + H2O <=> Cytidine + Orthophosphate (R02370, EC 3.1.3.6). Catalysed by 5'/3'-nucleotidase: X969_04245.
2-Hydroxyglutarate <=> 2-Hydroxyglutaryl-CoA. Acetyl-CoA + 2-Hydroxyglutarate <=> Acetate + 2-Hydroxyglutaryl-CoA (R04000, EC 2.8.3.12). Catalysed by glutaconate CoA-transferase, subunit A: X969_21060; glutaconate CoA-transferase, subunit B: X969_21055.
3-Hydroxyisovaleryl-CoA <=> 3-Methylcrotonyl-CoA. 3-Hydroxyisovaleryl-CoA <=> 3-Methylcrotonyl-CoA + H2O (R04137, EC 4.2.1.17). Catalysed by enoyl-CoA hydratase: X969_06980, X969_12770; 3-hydroxyacyl-CoA dehydrogenase / enoyl-CoA hydratase / 3-hydroxybutyryl-CoA epimerase / enoyl-CoA isomerase: fadB.
2-Aminoethylphosphonate <=> Phosphonoacetaldehyde. 2-Aminoethylphosphonate + Pyruvate <=> Phosphonoacetaldehyde + L-Alanine (R04152, EC 2.6.1.37). Catalysed by 2-aminoethylphosphonate-pyruvate transaminase: X969_06935.
(2S,3S)-3-Hydroxy-2-methylbutanoyl-CoA <=> 2-Methylacetoacetyl-CoA. (2S,3S)-3-Hydroxy-2-methylbutanoyl-CoA + NAD+ <=> 2-Methylacetoacetyl-CoA + NADH + H+ (R04203, EC 1.1.1.35). Catalysed by 3-hydroxyacyl-CoA dehydrogenase / enoyl-CoA hydratase / 3-hydroxybutyryl-CoA epimerase / enoyl-CoA isomerase: fadB.
(2S,3S)-3-Hydroxy-2-methylbutanoyl-CoA <=> 2-Methylbut-2-enoyl-CoA. (2S,3S)-3-Hydroxy-2-methylbutanoyl-CoA <=> 2-Methylbut-2-enoyl-CoA + H2O (R04204, EC 4.2.1.17). Catalysed by enoyl-CoA hydratase: X969_06980, X969_12770; 3-hydroxyacyl-CoA dehydrogenase / enoyl-CoA hydratase / 3-hydroxybutyryl-CoA epimerase / enoyl-CoA isomerase: fadB.
2-Methylbut-2-enoyl-CoA <=> (S)-2-Methylbutanoyl-CoA. (S)-2-Methylbutanoyl-CoA + Acceptor <=> 2-Methylbut-2-enoyl-CoA + Reduced acceptor (R03172, EC 1.3.8.1, 1.3.8.7). Catalysed by butyryl-CoA dehydrogenase: X969_06975; acyl-CoA dehydrogenase: X969_15355, X969_15810.
5-Hydroxyindoleacetaldehyde <=> 5-Hydroxyindoleacetate. 5-Hydroxyindoleacetaldehyde + NAD+ + H2O <=> 5-Hydroxyindoleacetate + H+ + NADH (R04903, EC 1.2.1.3). Catalysed by aldehyde dehydrogenase (NAD+): X969_15330.
5-Hydroxykynurenamine <=> 4,6-Dihydroxyquinoline. 5-Hydroxykynurenamine + H2O + Oxygen <=> 4,6-Dihydroxyquinoline + Ammonia + Hydrogen peroxide + H2O (R04908, EC 1.4.3.4). Catalysed by monoamine oxidase: X969_23840.
5-Hydroxykynurenamine <=> 5-Hydroxykynurenine. 5-Hydroxykynurenamine + CO2 <=> 5-Hydroxykynurenine (R04909, EC 4.1.1.28). Catalysed by aromatic-L-amino-acid/L-tryptophan decarboxylase: X969_08790.
Se-Methyl-L-selenocysteine <=> Methaneselenol. Se-Methyl-L-selenocysteine + H2O <=> Pyruvate + Ammonia + Methaneselenol (R09366, EC 4.4.1.1). Catalysed by cystathionine gamma-lyase: X969_19310.
L-Selenocysteine <=> L-Selenocystathionine. O-Phosphorylhomoserine + L-Selenocysteine <=> L-Selenocystathionine + Orthophosphate (R04944, EC 2.5.1.48). Catalysed by cystathionine gamma-synthase: X969_01705.
Selenohomocysteine <=> L-Selenomethionine. Selenohomocysteine + 5-Methyltetrahydropteroyltri-L-glutamate <=> L-Selenomethionine + Tetrahydropteroyltri-L-glutamate (R09365, EC 2.1.1.13, 2.1.1.14). Catalysed by 5-methyltetrahydrofolate--homocysteine methyltransferase: metH; 5-methyltetrahydropteroyltriglutamate--homocysteine methyltransferase: X969_22005.
L-Selenomethionine <=> Methaneselenol. L-Selenomethionine + H2O <=> Methaneselenol + Ammonia + 2-Oxobutanoate (R04770, EC 4.4.1.1, 4.4.1.11). Catalysed by cystathionine gamma-lyase: X969_19310; methionine-gamma-lyase: X969_21595.
L-Selenomethionine <=> Selenomethionyl-tRNA(Met). ATP + L-Selenomethionine + tRNA(Met) <=> AMP + Diphosphate + Selenomethionyl-tRNA(Met) (R04773, EC 6.1.1.10). Catalysed by methionyl-tRNA synthetase: metG (X969_20455).
L-Selenocysteine <=> L-Selenocystathionine. O-Succinyl-L-homoserine + L-Selenocysteine <=> L-Selenocystathionine + Succinate (R04946, EC 2.5.1.48). Catalysed by cystathionine gamma-synthase: X969_01705.
Guanosine 3'-phosphate <=> Guanosine. Guanosine 3'-phosphate + H2O <=> Guanosine + Orthophosphate (R02148, EC 3.1.3.6). Catalysed by 5'/3'-nucleotidase: X969_04245.
Ethanol <=> Acetaldehyde. Ethanol + 2 Ferricytochrome c <=> 2 Ferrocytochrome c + Acetaldehyde + 2 H+ (R05198, EC 1.1.2.8). Catalysed by alcohol dehydrogenase (cytochrome c): X969_09430, X969_09455.
trans-3-Chloroacrylic acid <=> trans-3-Chloroallyl aldehyde. trans-3-Chloroallyl aldehyde + H2O <=> trans-3-Chloroacrylic acid + 2 H+ (R05237, EC 1.2.1.3). Catalysed by aldehyde dehydrogenase (NAD+): X969_15330.
trans-3-Chloroallyl aldehyde <=> trans-3-Chloro-2-propene-1-ol. trans-3-Chloro-2-propene-1-ol + NAD+ <=> trans-3-Chloroallyl aldehyde + NADH + H+ (R05233, EC 1.1.1.1). Catalysed by S-(hydroxymethyl)glutathione dehydrogenase / alcohol dehydrogenase: X969_04225; alcohol dehydrogenase, propanol-preferring: adhP.
cis-3-Chloroacrylic acid <=> cis-3-Chloroallyl aldehyde. cis-3-Chloroallyl aldehyde + H2O <=> cis-3-Chloroacrylic acid + 2 H+ (R05238, EC 1.2.1.3). Catalysed by aldehyde dehydrogenase (NAD+): X969_15330.
cis-3-Chloroallyl aldehyde <=> cis-3-Chloro-2-propene-1-ol. cis-3-Chloro-2-propene-1-ol + NAD+ <=> cis-3-Chloroallyl aldehyde + NADH + H+ (R05234, EC 1.1.1.1). Catalysed by S-(hydroxymethyl)glutathione dehydrogenase / alcohol dehydrogenase: X969_04225; alcohol dehydrogenase, propanol-preferring: adhP.
Chloroacetic acid <=> Chloroacetaldehyde. Chloroacetaldehyde + NAD+ + H2O <=> Chloroacetic acid + NADH + H+ (R05286, EC 1.2.1.3). Catalysed by aldehyde dehydrogenase (NAD+): X969_15330.
Chloroacetaldehyde <=> 2-Chloroethanol. 2-Chloroethanol + 2 Ferricytochrome c <=> Chloroacetaldehyde + 2 Ferrocytochrome c + 2 H+ (R05285, EC 1.1.2.8). Catalysed by alcohol dehydrogenase (cytochrome c): X969_09430, X969_09455.
1,4-Dichlorobenzene <=> 3,6-Dichloro-cis-1,2-dihydroxycyclohexa-3,5-diene. 1,4-Dichlorobenzene + Oxygen + NADH + H+ <=> 3,6-Dichloro-cis-1,2-dihydroxycyclohexa-3,5-diene + NAD+ (R05429, EC 1.14.12.26). Catalysed by benzene/toluene/chlorobenzene dioxygenase subunit alpha: X969_10930; benzene/toluene/chlorobenzene dioxygenase subunit beta: X969_10935; benzene/toluene/chlorobenzene dioxygenase ferredoxin component: X969_10940; benzene/toluene/chlorobenzene dioxygenase ferredoxin reductase component: X969_10945.
3,6-Dichloro-cis-1,2-dihydroxycyclohexa-3,5-diene <=> 3,6-Dichlorocatechol. 3,6-Dichloro-cis-1,2-dihydroxycyclohexa-3,5-diene + NAD+ <=> 3,6-Dichlorocatechol + NADH + H+ (R05397, EC 1.3.1.119). Catalysed by cis-1,2-dihydrobenzene-1,2-diol/chlorobenzene dihydrodiol dehydrogenase: X969_10950.
cis-2-Chloro-4-carboxymethylenebut-2-en-1,4-olide <=> 2-Chloromaleylacetate. cis-2-Chloro-4-carboxymethylenebut-2-en-1,4-olide + H2O <=> 2-Chloromaleylacetate (R05511, EC 3.1.1.45). Catalysed by carboxymethylenebutenolidase: X969_10805.
1,2,4-Trichlorobenzene <=> 3,4,6-Trichloro-cis-1,2-dihydroxycyclohexa-3,5-diene. 1,2,4-Trichlorobenzene + NADH + H+ + Oxygen <=> 3,4,6-Trichloro-cis-1,2-dihydroxycyclohexa-3,5-diene + NAD+ (R06831, EC 1.14.12.26). Catalysed by benzene/toluene/chlorobenzene dioxygenase subunit alpha: X969_10930; benzene/toluene/chlorobenzene dioxygenase subunit beta: X969_10935; benzene/toluene/chlorobenzene dioxygenase ferredoxin component: X969_10940; benzene/toluene/chlorobenzene dioxygenase ferredoxin reductase component: X969_10945.
3,4,6-Trichloro-cis-1,2-dihydroxycyclohexa-3,5-diene <=> 3,4,6-Trichlorocatechol. 3,4,6-Trichloro-cis-1,2-dihydroxycyclohexa-3,5-diene + NAD+ <=> 3,4,6-Trichlorocatechol + NADH + H+ (R06832, EC 1.3.1.119). Catalysed by cis-1,2-dihydrobenzene-1,2-diol/chlorobenzene dihydrodiol dehydrogenase: X969_10950.
D-Galactarate <=> 5-Dehydro-4-deoxy-D-glucarate. D-Galactarate <=> 5-Dehydro-4-deoxy-D-glucarate + H2O (R05608, EC 4.2.1.42). Catalysed by galactarate dehydratase: X969_14870.
Cobalt-precorrin 3 <=> Cobalt-precorrin 4. Cobalt-precorrin 3 + S-Adenosyl-L-methionine <=> Cobalt-precorrin 4 + S-Adenosyl-L-homocysteine (R05809, EC 2.1.1.131). Catalysed by cobalt-precorrin 5A hydrolase / cobalt-factor III methyltransferase / precorrin-3B C17-methyltransferase: X969_23035.
L-Allothreonine <=> Glycine. L-Allothreonine <=> Glycine + Acetaldehyde (R06171, EC 4.1.2.48). Catalysed by threonine aldolase: X969_27805.
2-Fluorobenzoate <=> 2-Fluorocyclohexadiene-cis,cis-1,2-diol-1-carboxylate. 2-Fluorobenzoate + NADH + H+ + Oxygen <=> 2-Fluorocyclohexadiene-cis,cis-1,2-diol-1-carboxylate + NAD+ (R08100, EC 1.14.12.10). Catalysed by benzoate/toluate 1,2-dioxygenase subunit alpha: X969_13175; benzoate/toluate 1,2-dioxygenase subunit beta: X969_13170; benzoate/toluate 1,2-dioxygenase reductase component: X969_13165.
3-Fluorobenzoate <=> 5-Fluorocyclohexadiene-cis,cis-1,2-diol-1-carboxylate. 3-Fluorobenzoate + NADH + H+ + Oxygen <=> 5-Fluorocyclohexadiene-cis,cis-1,2-diol-1-carboxylate + NAD+ (R08109, EC 1.14.12.10). Catalysed by benzoate/toluate 1,2-dioxygenase subunit alpha: X969_13175; benzoate/toluate 1,2-dioxygenase subunit beta: X969_13170; benzoate/toluate 1,2-dioxygenase reductase component: X969_13165.
5-Fluorocyclohexadiene-cis,cis-1,2-diol-1-carboxylate <=> 4-Fluorocatechol. 5-Fluorocyclohexadiene-cis,cis-1,2-diol-1-carboxylate + NAD+ <=> 4-Fluorocatechol + NADH + CO2 + H+ (R08112, EC 1.3.1.25). Catalysed by dihydroxycyclohexadiene carboxylate dehydrogenase: benD.
4-Fluorocatechol <=> 3-Fluoro-cis,cis-muconate. 4-Fluorocatechol + Oxygen <=> 3-Fluoro-cis,cis-muconate (R08115, EC 1.13.11.1). Catalysed by catechol 1,2-dioxygenase: X969_13150, X969_15285.
3-Fluoro-cis,cis-muconate <=> 4-Fluoromuconolactone (R08116, EC 5.5.1.1). Catalysed by muconate cycloisomerase: X969_15295.
4-Fluoromuconolactone <=> 2-Maleylacetate. 4-Fluoromuconolactone + H2O <=> 2-Maleylacetate + Hydrofluoric acid (R08121, EC 3.1.1.45). Catalysed by carboxymethylenebutenolidase: X969_10805.
4-Fluorobenzoate <=> 4-Fluorocyclohexadiene-cis,cis-1,2-diol-1-carboxylate. 4-Fluorobenzoate + NADH + H+ + Oxygen <=> 4-Fluorocyclohexadiene-cis,cis-1,2-diol-1-carboxylate + NAD+ (R08110, EC 1.14.12.10). Catalysed by benzoate/toluate 1,2-dioxygenase subunit alpha: X969_13175; benzoate/toluate 1,2-dioxygenase subunit beta: X969_13170; benzoate/toluate 1,2-dioxygenase reductase component: X969_13165.
4-Fluorocyclohexadiene-cis,cis-1,2-diol-1-carboxylate <=> 4-Fluorocatechol. 4-Fluorocyclohexadiene-cis,cis-1,2-diol-1-carboxylate + NAD+ <=> 4-Fluorocatechol + NADH + CO2 + H+ (R08113, EC 1.3.1.25). Catalysed by dihydroxycyclohexadiene carboxylate dehydrogenase: benD.
Ethanol <=> Acetaldehyde. Ethanol + Ubiquinone <=> Acetaldehyde + Ubiquinol (R09479, EC 1.1.5.5). Catalysed by alcohol dehydrogenase (quinone), cytochrome c subunit: X969_13685, X969_14950.
Linamarin <=> Acetone cyanohydrin. Linamarin + H2O <=> Acetone cyanohydrin + beta-D-Glucose (R10040, EC 3.2.1.21). Catalysed by beta-glucosidase: X969_20910.
Propane-1,2-diol <=> Hydroxyacetone. Propane-1,2-diol + NAD+ <=> Hydroxyacetone + NADH + H+ (R10717, EC 1.1.1.6). Catalysed by glycerol dehydrogenase: X969_09520, X969_09535.
(2-Amino-1-hydroxyethyl)phosphonate <=> Glycine. (2-Amino-1-hydroxyethyl)phosphonate + Oxygen <=> Glycine + Orthophosphate (R10722, EC 1.13.11.78). Catalysed by 2-amino-1-hydroxyethylphosphonate dioxygenase (glycine-forming): X969_24605.
L-Allothreonine <=> L-2-Amino-3-oxobutanoic acid. L-Allothreonine + NADP+ <=> L-2-Amino-3-oxobutanoic acid + NADPH + H+ (R10851, EC 1.1.1.381). Catalysed by 3-hydroxy acid dehydrogenase / malonic semialdehyde reductase: X969_00855.
(S)-2-Aminobutanoate <=> 2-Oxobutanoate. (S)-2-Aminobutanoate + 2-Oxoglutarate <=> 2-Oxobutanoate + L-Glutamate (R10991, EC 2.6.1.42). Catalysed by branched-chain amino acid aminotransferase: X969_11920.
(S)-2-Aminobutanoate <=> gamma-L-Glutamyl-L-2-aminobutyrate. ATP + L-Glutamate + (S)-2-Aminobutanoate <=> ADP + Orthophosphate + gamma-L-Glutamyl-L-2-aminobutyrate (R10993, EC 6.3.2.2). Catalysed by glutamate---cysteine ligase: X969_27400.
gamma-L-Glutamyl-L-2-aminobutyrate <=> Ophthalmate. ATP + gamma-L-Glutamyl-L-2-aminobutyrate + Glycine <=> ADP + Orthophosphate + Ophthalmate (R10994, EC 6.3.2.3). Catalysed by glutathione synthase: X969_23890.
H. pylori KDO2-lipid IVA <=> Stearoyl-KDO2-lipid IVA. Octadecanoyl-[acyl-carrier protein] + H. pylori KDO2-lipid IVA <=> Stearoyl-KDO2-lipid IVA + Acyl-carrier protein (R12193, EC 2.3.1.-). Catalysed by Kdo2-lipid IVA lauroyltransferase/acyltransferase: X969_04810, X969_26365.
Acyl-[acyl-carrier protein] <=> Acyl phosphate. Acyl-[acyl-carrier protein] + Orthophosphate <=> Acyl phosphate + Acyl-carrier protein (R12240, EC 2.3.1.274). Catalysed by phosphate acyltransferase: X969_05690.
Daidzin <=> Daidzein. Daidzin + H2O <=> Daidzein + beta-D-Glucose (R13051, EC 3.2.1.21). Catalysed by beta-glucosidase: X969_20910.
Acyl-[acyl-carrier protein] + Malonyl-[acyl-carrier protein] <=> 3-Oxoacyl-[acyl-carrier protein] + CO2 + Acyl-carrier protein (R02768, EC 2.3.1.179, 2.3.1.41). Catalysed by 3-oxoacyl-[acyl-carrier-protein] synthase I: X969_17095; 3-oxoacyl-[acyl-carrier-protein] synthase II: X969_05710, X969_10150, X969_10155.

Other genes on the map
X969_17455: cytochrome oxidase subunit I [K00404; EC 7.1.1.9]
X969_17475: cytochrome oxidase subunit I [K00404; EC 7.1.1.9]
X969_17460: peptidase S41 [K00405]
X969_17480: peptidase S41 [K00405]
X969_17470: cytochrome CBB3 [K00406]
X969_17490: cytochrome CBB3 [K00406]
X969_17465: cytochrome C oxidase [K00407]
X969_17485: cytochrome oxidase [K00407]
X969_21550: iron-sulfur protein [K00411; EC 7.1.1.8]
X969_21545: cytochrome B [K00412]
X969_21540: cytochrome C [K00413]
X969_27265: aminotransferase [K00507; EC 1.14.19.1]
X969_25975: F0F1 ATP synthase subunit A [K02108]
X969_25965: F0F1 ATP synthase subunit B [K02109]
X969_25970: F0F1 ATP synthase subunit C [K02110]
X969_25955: F0F1 ATP synthase subunit alpha [K02111; EC 7.1.2.2, 7.2.2.1]
X969_25945: F0F1 ATP synthase subunit beta [K02112; EC 7.1.2.2, 7.2.2.1]
X969_25960: F0F1 ATP synthase subunit delta [K02113]
atpC (X969_25940): F0F1 ATP synthase subunit epsilon [K02114]
X969_25950: F0F1 ATP synthase subunit gamma [K02115]
X969_26570: cysteine synthase [K02258]
X969_26565: cytochrome oxidase subunit I [K02274; EC 7.1.1.9]
X969_26560: cytochrome B559 subunit alpha [K02275; EC 7.1.1.9]
X969_26575: MFS transporter [K02276; EC 7.1.1.9]
X969_02585: cytochrome O ubiquinol oxidase [K02299]
X969_02590: cytochrome O ubiquinol oxidase [K02300]
X969_00010: ADP-heptose:LPS heptosyl transferase [K02841; EC 2.4.99.23]
X969_00005: ADP-heptose--LPS heptosyltransferase [K02843; EC 2.4.99.24]
X969_00015: glucosyltransferase [K02844; EC 2.4.1.-]
X969_00020: lipopolysaccharide core heptose(I) kinase RfaP [K02848; EC 2.7.1.235]
X969_21475: cell division protein [K03587; EC 3.4.16.4]
X969_24450: peptidoglycan transglycosylase [K03814; EC 2.4.99.28]
X969_01565: FAD-dependent pyridine nucleotide-disulfide oxidoreductase [K03885; EC 1.6.5.9]
X969_11735: FAD-dependent pyridine nucleotide-disulfide oxidoreductase [K03885; EC 1.6.5.9]
X969_15065: FAD-dependent pyridine nucleotide-disulfide oxidoreductase [K03885; EC 1.6.5.9]
X969_22320: penicillin-binding protein 1B [K05365; EC 2.4.99.28, 3.4.16.4]
X969_24330: peptidase [K05366; EC 2.4.99.28, 3.4.16.4]
X969_01290: penicillin-binding protein 1C [K05367; EC 2.4.99.28]
X969_15430: penicillin-binding protein 2 [K05515; EC 3.4.16.4]
X969_22930: penicillin-binding protein 2 [K05515; EC 3.4.16.4]
X969_22910: D-alanyl-D-alanine carboxypeptidase [K07258; EC 3.4.16.4]
X969_06365: D-alanyl-D-alanine carboxypeptidase [K07259; EC 3.4.16.4, 3.4.21.-]
X969_15645: L-ornithine 5-monooxygenase [K10531; EC 1.14.13.195, 1.14.13.196]
X969_03435: sugar isomerase [K18479; EC 5.3.1.31]
X969_24580: phosphorylcholine phosphatase [K21830; EC 3.1.3.75]

Modules complete in this genome
Valine/isoleucine biosynthesis, pyruvate => valine / 2-oxobutanoate => isoleucine (M00019)
Serine biosynthesis, glycerate-3P => serine (M00020)
Cysteine biosynthesis, serine => cysteine (M00021)
Shikimate pathway, phosphoenolpyruvate + erythrose-4P => chorismate (M00022)
Tryptophan biosynthesis, chorismate => tryptophan (M00023)
Phenylalanine biosynthesis, chorismate => phenylpyruvate => phenylalanine (M00024)
Riboflavin biosynthesis, plants and bacteria, GTP => riboflavin/FMN/FAD (M00125)
Histidine biosynthesis, PRPP => histidine (M00026)
Ornithine biosynthesis, glutamate => ornithine (M00028)
Pyrimidine degradation, uracil => beta-alanine, thymine => 3-aminoisobutanoate (M00046)
De novo purine biosynthesis, PRPP + glutamine => IMP (M00048)
Adenine ribonucleotide biosynthesis, IMP => ADP,ATP (M00049)
Guanine ribonucleotide biosynthesis, IMP => GDP,GTP (M00050)
Pyrimidine ribonucleotide biosynthesis, UMP => UDP/UTP,CDP/CTP (M00052)
Cytochrome c oxidase, cbb3-type (M00156)
Deoxyribonucleotide biosynthesis, ADP/GDP/CDP/UDP => dATP/dGTP/dCTP/dUTP (M00053)
Leucine degradation, leucine => acetoacetate + acetyl-CoA (M00036)
Tyrosine biosynthesis, chorismate => arogenate => tyrosine (M00040)
beta-Oxidation, acyl-CoA synthesis (M00086)
CMP-KDO biosynthesis, ribulose-5P => CMP-KDO (M00063)
Tyrosine degradation, tyrosine => homogentisate (M00044)
Histidine degradation, histidine => N-formiminoglutamate => glutamate (M00045)
NADH:quinone oxidoreductase, prokaryotes (M00144)
Succinate dehydrogenase, prokaryotes (M00149)
Citrate cycle, first carbon oxidation, oxaloacetate => 2-oxoglutarate (M00010)
Citrate cycle, second carbon oxidation, 2-oxoglutarate => oxaloacetate (M00011)
Glyoxylate cycle (M00012)
Glycolysis, core module involving three-carbon compounds (M00002)
Gluconeogenesis, oxaloacetate => fructose-6P (M00003)
Pentose phosphate pathway (Pentose phosphate cycle) (M00004)
PRPP biosynthesis, ribose-5P => PRPP (M00005)
Pentose phosphate pathway, oxidative phase, glucose-6P => ribulose-5P (M00006)
NAD biosynthesis, aspartate => quinolinate => NAD (M00115)
Ubiquinone biosynthesis, prokaryotes, chorismate (+ polyprenyl-PP) => ubiquinol (M00117)
Glutathione biosynthesis, glutamate => glutathione (M00118)
Pentose phosphate pathway, non-oxidative phase, fructose-6P => ribose-5P (M00007)
Entner-Doudoroff pathway, glucose-6P => glyceraldehyde-3P + pyruvate (M00008)
Citrate cycle (TCA cycle, Krebs cycle) (M00009)
Proline biosynthesis, glutamate => proline (M00015)
Lysine biosynthesis, succinyl-DAP pathway, aspartate => lysine (M00016)
Threonine biosynthesis, aspartate => homoserine => threonine (M00018)
Coenzyme A biosynthesis, pantothenate => CoA (M00120)
Heme biosynthesis, plants and bacteria, glutamate => heme (M00121)
Cobalamin biosynthesis, cobyrinate a,c-diamide => cobalamin (M00122)
Biotin biosynthesis, pimeloyl-ACP/CoA => biotin (M00123)
Pyridoxal phosphate biosynthesis, erythrose-4P => pyridoxal-P (M00124)
Assimilatory sulfate reduction, sulfate => H2S (M00176)
Cumate degradation, p-cumate => 2-oxopent-4-enoate + 2-methylpropanoate (M00539)
Cytochrome bc1 complex respiratory unit (M00151)
Cytochrome c oxidase, prokaryotes (M00155)
Benzene/toluene degradation, benzene => catechol / toluene => 3-methylcatechol (M00547)
UDP-Glc biosynthesis, Glc => UDP-Glc (M00549)
Betaine biosynthesis, choline => betaine (M00555)
Glycine cleavage system (M00621)
Cytochrome o ubiquinol oxidase (M00417)
Cymene degradation, p-cymene => p-cumate (M00419)
Benzoate degradation, benzoate => catechol / methylbenzoate => methylcatechol (M00551)
Catechol ortho-cleavage, catechol => 3-oxoadipate (M00568)
Isoleucine biosynthesis, threonine => 2-oxobutanoate => isoleucine (M00570)
F-type ATPase, prokaryotes and chloroplasts (M00157)
Leucine biosynthesis, 2-oxoisovalerate => 2-oxoisocaproate (M00432)
Fatty acid biosynthesis, initiation (M00082)
Fatty acid biosynthesis, elongation (M00083)
CAM (Crassulacean acid metabolism), dark (M00168)
Pyruvate oxidation, pyruvate => acetyl-CoA (M00307)
beta-Oxidation (M00087)
Phosphatidylethanolamine (PE) biosynthesis, PA => PS => PE (M00093)
Arginine biosynthesis, ornithine => arginine (M00844)
Siroheme biosynthesis, glutamyl-tRNA => siroheme (M00846)
dTDP-L-Rha biosynthesis, Glc-1P => dTDP-L-Rha (M00793)
Nicotine degradation, pyrrolidine pathway, nicotine => succinate semialdehyde (M00811)
Arginine succinyltransferase pathway, arginine => glutamate (M00879)
Lipoic acid biosynthesis, plants and bacteria, octanoyl-ACP => dihydrolipoyl-E2/H (M00881)
Molybdenum cofactor biosynthesis, GTP => molybdenum cofactor (M00880)
Pyrimidine deoxyribonucleotide biosynthesis, UDP => dTTP (M00938)
Betaine degradation, bacteria, betaine => pyruvate (M00975)
Hydroxyproline degradation, trans-4-hydroxy-L-proline => 2-oxoglutarate (M00948)
Proline degradation, proline => glutamate (M00970)
Lysine degradation, bacteria, L-lysine => glutarate => succinate/acetyl-CoA (M00957)
Guanine ribonucleotide degradation, GMP => Urate (M00959)
Lysine degradation, bacteria, L-lysine => D-lysine => succinate (M00960)
UDP-GlcNAc biosynthesis, prokaryotes, Fru-6P => UDP-GlcNAc (M00909)
Adenine ribonucleotide degradation, AMP => Urate (M00958)
Ectoine degradation, ectoine => aspartate (M00919)
UDP-MurNAc biosynthesis, Fru-6P => UDP-MurNAc (M00995)
PreQ1 biosynthesis, GTP => 7-Aminomethyl-7-deazaguanine (M00988)
UDP-QuiNAc biosynthesis, UDP-GlcNAc => UDP-QuiNAc (M01009)
UDP-MurNAc biosynthesis, anhMurNAc => UDP-MurNAc (M00996)
Methylcitrate cycle (M00982)
GDP-Man biosynthesis, Fru-6P => GDP-Man (M01000)
GDP-6-deoxy-Tal biosynthesis, GDP-Man => GDP-6-deoxy-Tal (M01019)
